communityA_1367212_3_modelXA_525362_3_model (LuisSoares/MMinte): Reactions with no subsystem (part 6 of 13)
Organism: [Clostridium] cellulosi CS-4-4
2024 reactions and 1458 genes.

707. anteisoheptadecanoyl UDP glucosyltransferase diglucosyl (modelA_rxn10275_c0)
   UDP glucose + Monoglucosyl 1 2 dianteisoheptadecanoylglycerol => UDP + Diglucosyl 1 2 dianteisoheptadecanoylglycerol  (cytosol_0)
   Genes: unknown gene

708. stearoyl UDP glucosyltransferase monoglucosyl (modelA_rxn10282_c0)
   UDP glucose + 1 2 Diacyl sn glycerol dioctadecanoyl => UDP + Monoglucosyl 1 2 distearoylglycerol  (cytosol_0)
   Genes: unknown gene

709. stearoyl UDP glucosyltransferase diglucosyl (modelA_rxn10273_c0)
   UDP glucose + Monoglucosyl 1 2 distearoylglycerol => UDP + Diglucosyl 1 2 distearoylglycerol  (cytosol_0)
   Genes: unknown gene

710. UTP cytidine 5 phosphotransferase (modelA_rxn00368_c0)
   UTP + Cytidine <=> UDP + CMP + H  (cytosol_0)
   Genes: (fig|1367212.3.peg.3827) or (fig|1367212.3.peg.2804) or (fig|1367212.3.peg.3028)

711. ATP UDP phosphotransferase (modelA_rxn00117_c0)
   ATP + UDP <=> ADP + UTP  (cytosol_0)
   Genes: fig|1367212.3.peg.1176

712. CTP 3 deoxy D manno octulosonate cytidylyltransferase (modelA_rxn02405_c0)
   CTP + KDO => PPi + H + CMP KDO  (cytosol_0)
   Genes: (fig|1367212.3.peg.1184) or (fig|1367212.3.peg.4877) or (fig|1367212.3.peg.4722)

713. CTP 2 C Methyl D erythritol 4 phosphate cytidylyltransferase (modelA_rxn03907_c0)
   CTP + 2 C methyl D erythritol4 phosphate <=> PPi + 4 cytidine5 diphospho 2 C methyl D erythritol  (cytosol_0)
   Genes: (fig|1367212.3.peg.3738) or (fig|1367212.3.peg.2753) or (fig|1367212.3.peg.1951)

714. ATP 4 Cytidine 5 diphospho 2 C methyl D erythritol 2 phosphotransferase (modelA_rxn03908_c0)
   ATP + 4 cytidine5 diphospho 2 C methyl D erythritol <=> ADP + H + 2 phospho 4 cytidine5 diphospho 2 C methyl D erythritol  (cytosol_0)
   Genes: (fig|1367212.3.peg.841) or (fig|1367212.3.peg.3442)

715. 2 Phospho 4 cytidine 5 diphospho 2 C methyl D erythritol CMP lyase cyclizing (modelA_rxn03910_c0)
   2 phospho 4 cytidine5 diphospho 2 C methyl D erythritol <=> CMP + 2 C methyl D erythritol2 4 cyclodiphosphate  (cytosol_0)
   Genes: (fig|1367212.3.peg.2309) or (fig|1367212.3.peg.1952)

716. 2C methyl D erythritol 2 4 cyclodiphosphate dehydratase (modelA_rxn05293_c0)
   NADH + H + 2 C methyl D erythritol2 4 cyclodiphosphate => H2O + NAD + 1 Hydroxy 2 methyl 2 butenyl 4 diphosphate  (cytosol_0)
   Genes: (fig|1367212.3.peg.1181) or (fig|1367212.3.peg.4880)

717. dimethyallyl diphosphate NADP oxidoreductase (modelA_rxn04996_c0)
   NADPH + H + 1 Hydroxy 2 methyl 2 butenyl 4 diphosphate => H2O + NADP + DMAPP  (cytosol_0)
   Genes: fig|1367212.3.peg.160

718. dimethylallyl diphosphate leachianone G 2 dimethylallyltransferase (modelA_rxn14090_c0)
   DMAPP + Leachianone G <=> PPi + H + Sophoraflavanone G  (cytosol_0)
   Genes: (fig|1367212.3.peg.2237) or (fig|1367212.3.peg.1590)

719. GPPSYN RXN (modelA_rxn01213_c0)
   Isopentenyldiphosphate + DMAPP => PPi + H + Geranyldiphosphate  (cytosol_0)
   Genes: unknown genes and ((fig|1367212.3.peg.2363) or (fig|1367212.3.peg.109))

720. Geranyl diphosphate isopentenyl diphosphate geranyltrans transferase (modelA_rxn01466_c0)
   Isopentenyldiphosphate + Geranyldiphosphate => PPi + H + Farnesyldiphosphate  (cytosol_0)
   Genes: unknown genes and ((fig|1367212.3.peg.2363) or (fig|1367212.3.peg.109))) or ((fig|1367212.3.peg.2363) or (fig|1367212.3.peg.109))

721. trans trans Farnesyl diphosphate isopentenyl diphosphate farnesyltranstransferase (modelA_rxn01486_c0)
   Isopentenyldiphosphate + Farnesyldiphosphate => PPi + H + Geranylgeranyl diphosphate  (cytosol_0)
   Genes: (fig|1367212.3.peg.1080) or (fig|1367212.3.peg.4081)

722. geranylgeranyl diphosphate isopentenyl diphosphate transtransferase (modelA_rxn05287_c0)
   Isopentenyldiphosphate + Geranylgeranyl diphosphate => PPi + H + pendp  (cytosol_0)
   Genes: (fig|1367212.3.peg.1080) or (fig|1367212.3.peg.4081)

723. R05613 (modelA_rxn03892_c0)
   Isopentenyldiphosphate + pendp => PPi + H + all trans Hexaprenyl diphosphate  (cytosol_0)
   Genes: (fig|1367212.3.peg.1080) or (fig|1367212.3.peg.4081)

724. R05612 (modelA_rxn03891_c0)
   Isopentenyldiphosphate + all trans Hexaprenyl diphosphate => PPi + H + all trans Heptaprenyl diphosphate  (cytosol_0)
   Genes: (fig|1367212.3.peg.1080) and (fig|1367212.3.peg.4081)

725. R05611 (modelA_rxn12008_c0)
   Isopentenyldiphosphate + all trans Heptaprenyl diphosphate => PPi + H + Farnesylfarnesylgeraniol  (cytosol_0)
   Genes: unknown gene

726. all trans octaprenyl diphosphate 4 hydroxybenzoate 3 octaprenyltransferase (modelA_rxn03893_c0)
   4 Hydroxybenzoate + Farnesylfarnesylgeraniol => PPi + H + 3 Octaprenyl 4 hydroxybenzoate  (cytosol_0)
   Genes: unknown gene

727. 3 octaprenyl 4 hydroxybenzoate carboxy lyase (modelA_rxn03393_c0)
   H + 3 Octaprenyl 4 hydroxybenzoate => CO2 + 2 Octaprenylphenol  (cytosol_0)
   Genes: unknown gene

728. 2 octaprenylphenol hydroxylase (modelA_rxn12225_c0)
   O2 + 2 2 Octaprenylphenol => 2 2 Octaprenyl 6 hydroxyphenol  (cytosol_0)
   Genes: unknown gene

729. S adenosyl L methionine 3 all trans octaprenylbenzene 1 2 diol 2 O methyltransferase (modelA_rxn03395_c0)
   S Adenosyl L methionine + 2 Octaprenyl 6 hydroxyphenol => S Adenosyl homocysteine + H + 2 Octaprenyl 6 methoxyphenol  (cytosol_0)
   Genes: unknown gene

730. 2 octaprenyl 6 methoxyphenol hydroxylase (modelA_rxn12224_c0)
   O2 + 2 Octaprenyl 6 methoxyphenol => H2O + 2 Octaprenyl 6 methoxy 1 4 benzoquinone  (cytosol_0)
   Genes: unknown gene

731. modelA_rxn03397_c0
   S Adenosyl L methionine + 2 Octaprenyl 6 methoxy 1 4 benzoquinone => S Adenosyl homocysteine + H + 2 Octaprenyl 3 methyl 6 methoxy 1 4 benzoquinone  (cytosol_0)
   Genes: fig|1367212.3.peg.5365

732. 2 Octaprenyl 3 methyl 6 methoxy 1 4 benzoquinone NADPH2 oxygen oxidoreductase (modelA_rxn04139_c0)
   NADPH + O2 + H + 2 Octaprenyl 3 methyl 6 methoxy 1 4 benzoquinone => H2O + NADP + 2 Octaprenyl 3 methyl 5 hydroxy 6 methoxy 1 4 benzoquinone  (cytosol_0)
   Genes: unknown gene

733. R05614 (modelA_rxn11946_c0)
   S Adenosyl L methionine + 2 Octaprenyl 3 methyl 5 hydroxy 6 methoxy 1 4 benzoquinone => S Adenosyl homocysteine + H + Ubiquinone 8  (cytosol_0)
   Genes: unknown gene

734. Farnesyl diphosphate Isopentenyl diphosphate farnesyl cistransferase (modelA_rxn03843_c0)
   Isopentenyldiphosphate + Farnesyldiphosphate => PPi + H + trans trans cis Geranylgeranyl diphosphate  (cytosol_0)
   Genes: (fig|1367212.3.peg.4876) or (fig|1367212.3.peg.1185)

735. 2E 6E farnesyl diphosphate lyase 3E 6E alpha farnesene forming (modelA_rxn14294_c0)
   Farnesyldiphosphate <=> PPi + H + alpha Farnesene  (cytosol_0)
   Genes: (fig|1367212.3.peg.3748) or (fig|1367212.3.peg.3554)

736. geranyl diphosphate diphosphate lyase 3R linalool forming (modelA_rxn07448_c0)
   H2O + Geranyldiphosphate <=> PPi + H + Linalool  (cytosol_0)
   Genes: (fig|1367212.3.peg.4721) or (fig|1367212.3.peg.4806) or (fig|1367212.3.peg.3049)

737. 2 Isopentenyl diphosphate ATP delta2 isopentenyltransferase (modelA_rxn07841_c0)
   ATP + DMAPP <=> PPi + H + Isopentenyl ATP  (cytosol_0)
   Genes: fig|1367212.3.peg.5146

738. 2 Isopentenyl diphosphate ADP delta2 isopentenyltransferase (modelA_rxn07842_c0)
   ADP + DMAPP <=> PPi + H + Isopentenyl ADP  (cytosol_0)
   Genes: fig|1367212.3.peg.5146

739. R08210 (modelA_rxn08352_c0)
   NADH + H + 1 Hydroxy 2 methyl 2 butenyl 4 diphosphate => H2O + NAD + DMAPP  (cytosol_0)
   Genes: fig|1367212.3.peg.160

740. isopentenyl diphosphate NAD oxidoreductase (modelA_rxn08756_c0)
   NADH + H + 1 Hydroxy 2 methyl 2 butenyl 4 diphosphate => H2O + NAD + Isopentenyldiphosphate  (cytosol_0)
   Genes: fig|1367212.3.peg.160

741. isopentenyl diphosphate NADP oxidoreductase (modelA_rxn04113_c0)
   NADPH + H + 1 Hydroxy 2 methyl 2 butenyl 4 diphosphate => H2O + NADP + Isopentenyldiphosphate  (cytosol_0)
   Genes: fig|1367212.3.peg.160

742. ATP CDP phosphotransferase (modelA_rxn00409_c0)
   ATP + CDP <=> ADP + CTP  (cytosol_0)
   Genes: fig|1367212.3.peg.1176

743. L Glutamine amidohydrolase (modelA_rxn00189_c0)
   H2O + L Glutamine => NH3 + L Glutamate  (cytosol_0)
   Genes: (fig|1367212.3.peg.1811) or (fig|1367212.3.peg.1490)

744. hydrogen carbonate L glutamine amido ligase ADP forming carbamate phosphorylating (modelA_rxn00414_c0)
   H2O + 2 ATP + L Glutamine + H2CO3 => 2 ADP + Phosphate + L Glutamate + 2 H + Carbamoylphosphate  (cytosol_0)
   Genes: ((fig|1367212.3.peg.59) or (fig|1367212.3.peg.1639)) and ((fig|1367212.3.peg.358) or (fig|1367212.3.peg.60) or (fig|1367212.3.peg.1640))

745. Carbon dioxide ammonia ligase ADP forming carbamate phosphorylating (modelA_rxn00113_c0)
   H2O + 2 ATP + CO2 + NH3 <=> 2 ADP + Phosphate + 3 H + Carbamoylphosphate  (cytosol_0)
   Genes: (fig|1367212.3.peg.1146) or (fig|1367212.3.peg.399)

746. L Glutamine D glutamyl peptide 5 glutamyltransferase (modelA_rxn11585_c0)
   L Glutamine + D Glutamyl peptide <=> NH3 + 5 L Glutamyl D glutamyl peptide  (cytosol_0)
   Genes: (fig|1367212.3.peg.4826) or (fig|1367212.3.peg.3122)

747. 5 Phosphoribosylformylglycinamide L glutamine amido ligase ADP forming (modelA_rxn03084_c0)
   H2O + ATP + L Glutamine + N Formyl GAR => ADP + Phosphate + L Glutamate + H + 5 Phosphoribosylformylglycinamidine  (cytosol_0)
   Genes: unknown gene and ((fig|1367212.3.peg.1251) or (fig|1367212.3.peg.814)) and ((fig|1367212.3.peg.1251) or (fig|1367212.3.peg.814))

748. 2 Formamido N1 5 phosphoribosylacetamidine cyclo ligase ADP forming (modelA_rxn02937_c0)
   ATP + 5 Phosphoribosylformylglycinamidine <=> ADP + Phosphate + H + AIR  (cytosol_0)
   Genes: ((fig|1367212.3.peg.3815) or (fig|1367212.3.peg.2591)) or ((fig|1367212.3.peg.3815) or (fig|1367212.3.peg.2591))

749. L Histidinol NAD oxidoreductase (modelA_rxn00859_c0)
   H2O + 2 NAD + L Histidinol <=> 2 NADH + 3 H + L Histidine  (cytosol_0)
   Genes: (fig|1367212.3.peg.88) or (fig|1367212.3.peg.239)

750. L threonine NAD oxidoreductase (modelA_rxn01068_c0)
   NAD + L Threonine <=> NADH + H + L 2 Amino acetoacetate  (cytosol_0)
   Genes: ((fig|1367212.3.peg.4893) or (fig|1367212.3.peg.4544)) or ((fig|1367212.3.peg.4893) or (fig|1367212.3.peg.4544))

751. aldehyde dehydrogenase glyoxylate NAD (modelA_rxn05734_c0)
   H2O + NAD + Glyoxalate <=> NADH + 2 H + Oxalate  (cytosol_0)
   Genes: fig|1367212.3.peg.2438

752. S 2 Aceto 2 hydroxybutanoate pyruvate lyase carboxylating (modelA_rxn03194_c0)
   2 Oxobutyrate + 2 Hydroxyethyl ThPP <=> TPP + 2 Aceto 2 hydroxybutanoate  (cytosol_0)
   Genes: (fig|1367212.3.peg.3644) and (fig|1367212.3.peg.3642)

753. ATP thiamine diphosphotransferase (modelA_rxn00440_c0)
   ATP + Thiamin <=> AMP + TPP + H  (cytosol_0)
   Genes: (fig|1367212.3.peg.3881) or (fig|1367212.3.peg.923)

754. S 2 Aceto 2 hydroxybutanoate NADP oxidoreductase isomerizing (modelA_rxn03436_c0)
   2 Aceto 2 hydroxybutanoate <=> R 3 Hydroxy 3 methyl 2 oxopentanoate  (cytosol_0)
   Genes: (fig|1367212.3.peg.3641) or (fig|1367212.3.peg.3641)

755. 2 3 Dihydroxy 3 methylpentanoate NADP oxidoreductase isomerizing (modelA_rxn03435_c0)
   NADP + 2 3 Dihydroxy 3 methylvalerate <=> NADPH + H + R 3 Hydroxy 3 methyl 2 oxopentanoate  (cytosol_0)
   Genes: (fig|1367212.3.peg.3641) or (fig|1367212.3.peg.3641)

756. N 5 Phospho D ribosylanthranilate pyrophosphate phosphoribosyl transferase (modelA_rxn00791_c0)
   Anthranilate + PRPP => PPi + H + N 5 phosphoribosyl anthranilate  (cytosol_0)
   Genes: (fig|1367212.3.peg.3924) or (fig|1367212.3.peg.2174)

757. N 5 Phospho beta D ribosylanthranilate ketol isomerase (modelA_rxn02508_c0)
   N 5 phosphoribosyl anthranilate <=> 1 2 carboxyphenylamino 1 deoxyribulose 5 phosphate  (cytosol_0)
   Genes: (fig|1367212.3.peg.3926) or (fig|1367212.3.peg.2172)

758. 1 2 Carboxyphenylamino 1 deoxy D ribulose 5 phosphate carboxy lyasecyclizing (modelA_rxn02507_c0)
   H + 1 2 carboxyphenylamino 1 deoxyribulose 5 phosphate => H2O + CO2 + Indoleglycerol phosphate  (cytosol_0)
   Genes: (fig|1367212.3.peg.2173) or (fig|1367212.3.peg.3925)

759. L serine hydro lyase adding 1 C indol 3 ylglycerol 3 phosphate L tryptophan and glyceraldehyde 3 phosphate forming (modelA_rxn01964_c0)
   L Serine + Indoleglycerol phosphate => H2O + L Tryptophan + Glyceraldehyde3 phosphate  (cytosol_0)
   Genes: ((fig|1367212.3.peg.1997) or (fig|1367212.3.peg.2170) or (fig|1367212.3.peg.3928)) and ((fig|1367212.3.peg.2171) or (fig|1367212.3.peg.3927))

760. chorismate pyruvate lyase amino accepting anthranilate forming (modelA_rxn00726_c0)
   NH3 + Chorismate => H2O + Pyruvate + H + Anthranilate  (cytosol_0)
   Genes: ((fig|1367212.3.peg.3923) or (fig|1367212.3.peg.2175)) and ((fig|1367212.3.peg.3922) or (fig|1367212.3.peg.2176))

761. Chorismate pyruvatemutase (modelA_rxn01256_c0)
   Chorismate => Prephenate  (cytosol_0)
   Genes: unknown gene

762. chorismate pyruvate lyase 4 hydroxybenzoate forming (modelA_rxn00966_c0)
   Chorismate => Pyruvate + 4 Hydroxybenzoate  (cytosol_0)
   Genes: unknown gene

763. chorismate hydroxymutase (modelA_rxn01258_c0)
   Chorismate => Isochorismate  (cytosol_0)
   Genes: unknown gene

764. isochorismate pyruvate lyase salicylate forming (modelA_rxn04454_c0)
   Isochorismate => Pyruvate + SALC  (cytosol_0)
   Genes: (fig|1367212.3.peg.3887) or (fig|1367212.3.peg.4754) or (fig|1367212.3.peg.172) or (fig|1367212.3.peg.118)

765. salicylaldehyde NAD oxidoreductase (modelA_rxn02107_c0)
   H2O + NAD + Salicylaldehyde <=> NADH + 2 H + SALC  (cytosol_0)
   Genes: (fig|1367212.3.peg.1220) or (fig|1367212.3.peg.143)

766. Phosphoenolpyruvate D erythrose 4 phosphate C 1 carboxyvinyltransferase phosphate hydrolysing 2 carboxy 2 oxoethyl forming (modelA_rxn01332_c0)
   H2O + Phosphoenolpyruvate + D Erythrose4 phosphate => Phosphate + DAHP  (cytosol_0)
   Genes: ((fig|1367212.3.peg.3551) or (fig|1367212.3.peg.3744)) and unknown genes

767. 2 Dehydro 3 deoxy D arabino heptonate 7 phosphate phosphate lyase cyclyzing (modelA_rxn02212_c0)
   DAHP => Phosphate + 5 Dehydroquinate  (cytosol_0)
   Genes: (fig|1367212.3.peg.3746) or (fig|1367212.3.peg.3552)

768. 3 Dehydroquinate hydro lyase (modelA_rxn02213_c0)
   5 Dehydroquinate => H2O + 3 Dehydroshikimate  (cytosol_0)
   Genes: (fig|1367212.3.peg.4204) or (fig|1367212.3.peg.2519)

769. Shikimate NADP 3 oxidoreductase (modelA_rxn01740_c0)
   NADP + Shikimate <=> NADPH + H + 3 Dehydroshikimate  (cytosol_0)
   Genes: (fig|1367212.3.peg.3537) or (fig|1367212.3.peg.3556) or (fig|1367212.3.peg.2213)

770. reduced ferredoxin dinitrogen oxidoreductase ATP hydrolysing (modelA_rxn06874_c0)
   16 H2O + 16 ATP + N2 + 8 Reducedferredoxin <=> 16 ADP + 16 Phosphate + 2 NH3 + 6 H + 8 Oxidizedferredoxin + H2  (cytosol_0)
   Genes: (fig|1367212.3.peg.501) or (fig|1367212.3.peg.3956) or (fig|1367212.3.peg.2853)

771. 4 methyl 2 oxopentanoate NAD oxidoreductase CoA mehtylpropanoylating (modelA_rxn01207_c0)
   NAD + CoA + 4MOP => NADH + CO2 + Isovaleryl CoA  (cytosol_0)
   Genes: unknown gene

772. dihydrolipoylprotein NAD oxidoreductase (modelA_rxn06493_c0)
   NAD + Dihydrolipolprotein <=> NADH + H + Lipoylprotein  (cytosol_0)
   Genes: ((fig|1367212.3.peg.4593) and unknown gene) or ((fig|1367212.3.peg.4593) and (fig|1367212.3.peg.4592) and (fig|1367212.3.peg.4591))

773. deamido NAD ammonia ligase AMP forming (modelA_rxn00138_c0)
   ATP + NH3 + Deamido NAD => NAD + PPi + AMP + 2 H  (cytosol_0)
   Genes: (fig|1367212.3.peg.1811) or (fig|1367212.3.peg.1490)

774. D Glucitol NAD 2 oxidoreductase (modelA_rxn00634_c0)
   NAD + Sorbitol <=> NADH + H + D Fructose  (cytosol_0)
   Genes: (fig|1367212.3.peg.1390) or (fig|1367212.3.peg.4050)

775. sucrose phosphate alpha D glucosyltransferase (modelA_rxn00577_c0)
   Phosphate + Sucrose <=> D Fructose + Glucose 1 phosphate  (cytosol_0)
   Genes: fig|1367212.3.peg.2355

776. ATP alpha D glucose 1 phosphate adenylyltransferase (modelA_rxn00695_c0)
   ATP + Glucose 1 phosphate <=> PPi + ADPglucose  (cytosol_0)
   Genes: (fig|1367212.3.peg.3890) and (fig|1367212.3.peg.3889)

777. glycogen synthase ADPGlc (modelA_rxn08615_c0)
   ADPglucose + glycogenn 1 <=> ADP + Glycogen  (cytosol_0)
   Genes: (fig|1367212.3.peg.4310) or (fig|1367212.3.peg.2403)

778. 1 4 alpha glucan branching enzyme (modelA_rxn05740_c0)
   Phosphate + Glycogen <=> Glucose 1 phosphate + glycogenn 1  (cytosol_0)
   Genes: (fig|1367212.3.peg.4599) or (fig|1367212.3.peg.1194) or (fig|1367212.3.peg.4651)

779. alpha D Glucose 1 phosphate 1 6 phosphomutase (modelA_rxn00704_c0)
   Glucose 1 phosphate <=> D glucose 6 phosphate  (cytosol_0)
   Genes: fig|1367212.3.peg.2573

780. Arbutin 6 phosphate glucohydrolase (modelA_rxn08025_c0)
   H2O + Arbutin 6P <=> D glucose 6 phosphate + Quinol  (cytosol_0)
   Genes: (fig|1367212.3.peg.5240) or (fig|1367212.3.peg.5247)

781. alpha D Glucose 6 phosphate ketol isomerase (modelA_rxn01977_c0)
   D glucose 6 phosphate <=> beta D Glucose 6 phosphate  (cytosol_0)
   Genes: (fig|1367212.3.peg.818) or (fig|1367212.3.peg.1322)

782. ATP beta D glucose 6 phosphotransferase (modelA_rxn01169_c0)
   ATP + beta D Glucose <=> ADP + H + beta D Glucose 6 phosphate  (cytosol_0)
   Genes: fig|1367212.3.peg.5084

783. beta D Glucose 1 phosphate 1 6 phosphomutase (modelA_rxn01967_c0)
   beta D Glucose 1 phosphate <=> beta D Glucose 6 phosphate  (cytosol_0)
   Genes: (fig|1367212.3.peg.2573) or (fig|1367212.3.peg.2573)

784. beta D Glucose 6 phosphate NADP 1 oxoreductase (modelA_rxn01975_c0)
   NADP + beta D Glucose 6 phosphate <=> NADPH + H + 6 phospho D glucono 1 5 lactone  (cytosol_0)
   Genes: fig|1367212.3.peg.3501

785. D glucose 6 phosphate NADP 1 oxidoreductase (modelA_rxn00604_c0)
   NADP + D glucose 6 phosphate <=> NADPH + H + 6 phospho D glucono 1 5 lactone  (cytosol_0)
   Genes: fig|1367212.3.peg.3501

786. ATP D glucose 6 phosphotransferase (modelA_rxn00216_c0)
   ATP + D Glucose <=> ADP + H + D glucose 6 phosphate  (cytosol_0)
   Genes: fig|1367212.3.peg.5084

787. Maltodextrin glucosidase maltoheptaose (modelA_rxn08936_c0)
   H2O + Maltoheptaose <=> D Glucose + Maltohexaose  (cytosol_0)
   Genes: fig|1367212.3.peg.2834

788. melibiose galactohydrolase (modelA_rxn00817_c0)
   H2O + Melibiose <=> D Glucose + Galactose  (cytosol_0)
   Genes: (fig|1367212.3.peg.1621) or (fig|1367212.3.peg.2793) or (fig|1367212.3.peg.4119)

789. beta glucosidase methyl alpha D glucoside (modelA_rxn09978_c0)
   H2O + alpha Methyl D glucoside <=> D Glucose + Methanol  (cytosol_0)
   Genes: (fig|1367212.3.peg.4794) or (fig|1367212.3.peg.4049) or (fig|1367212.3.peg.2728) or (fig|1367212.3.peg.4781) or (fig|1367212.3.peg.5240) or (fig|1367212.3.peg.5140) or (fig|1367212.3.peg.2929)

790. beta glucosidase (modelA_rxn09979_c0)
   H2O + beta Methylglucoside <=> D Glucose + Methanol  (cytosol_0)
   Genes: (fig|1367212.3.peg.4794) or (fig|1367212.3.peg.4049) or (fig|1367212.3.peg.2728) or (fig|1367212.3.peg.4781) or (fig|1367212.3.peg.5240) or (fig|1367212.3.peg.5140) or (fig|1367212.3.peg.2929)

791. D glucose 1 epimerase (modelA_rxn01171_c0)
   D Glucose <=> beta D Glucose  (cytosol_0)
   Genes: (fig|1367212.3.peg.4051) or (fig|1367212.3.peg.1622)

792. 3 Ketolactose galactohydrolase (modelA_rxn03273_c0)
   H2O + 3 Ketolactose <=> beta D Glucose + 3 Keto beta D galactose  (cytosol_0)
   Genes: (fig|1367212.3.peg.4309) or (fig|1367212.3.peg.2399) or (fig|1367212.3.peg.610) or (fig|1367212.3.peg.4595) or (fig|1367212.3.peg.3076) or (fig|1367212.3.peg.2721) or (fig|1367212.3.peg.3653) or (fig|1367212.3.peg.2338)

793. pheophorbide a hydrolase decarboxylating (modelA_rxn13971_c0)
   H2O + Pheophorbide a <=> CO2 + Methanol + Pyropheophorbide a  (cytosol_0)
   Genes: (fig|1367212.3.peg.570) or (fig|1367212.3.peg.4529) or (fig|1367212.3.peg.5029)

794. ATP D galactose 1 phosphotransferase (modelA_rxn00808_c0)
   ATP + Galactose <=> ADP + H + D Galactose 1 phosphate  (cytosol_0)
   Genes: (fig|1367212.3.peg.3039) or (fig|1367212.3.peg.2325)

795. D Galactosyl N acetyl D galactosaminyl N acetylneuraminyl D galactosyl D glucosylceramide galactohydrolase (modelA_rxn11612_c0)
   H2O + GM1 <=> Galactose + GM2  (cytosol_0)
   Genes: (fig|1367212.3.peg.4309) or (fig|1367212.3.peg.2399) or (fig|1367212.3.peg.610) or (fig|1367212.3.peg.4595) or (fig|1367212.3.peg.3076) or (fig|1367212.3.peg.2721) or (fig|1367212.3.peg.3653) or (fig|1367212.3.peg.2338)

796. R04632 (modelA_rxn06750_c0)
   CMP N acetylneuraminate + GM2 <=> CMP + H + GD2  (cytosol_0)
   Genes: (fig|1367212.3.peg.2363) or (fig|1367212.3.peg.109)

797. maltose glucohydrolase (modelA_rxn00022_c0)
   H2O + Maltose => 2 D Glucose  (cytosol_0)
   Genes: (fig|1367212.3.peg.2834) or (fig|1367212.3.peg.597) or (fig|1367212.3.peg.4540)

798. Maltose alpha D glucosylmutase (modelA_rxn01134_c0)
   Maltose <=> TRHL  (cytosol_0)
   Genes: fig|1367212.3.peg.2006

799. R06099 (modelA_rxn02409_c0)
   H2O + LacCer <=> beta D Galactose + Glucocerebroside  (cytosol_0)
   Genes: (fig|1367212.3.peg.4309) or (fig|1367212.3.peg.2399) or (fig|1367212.3.peg.610) or (fig|1367212.3.peg.4595) or (fig|1367212.3.peg.3076) or (fig|1367212.3.peg.2721) or (fig|1367212.3.peg.3653) or (fig|1367212.3.peg.2338)

800. R04649 (modelA_rxn06759_c0)
   CMP N acetylneuraminate + GM1 <=> CMP + H + GD1b  (cytosol_0)
   Genes: (fig|1367212.3.peg.2363) or (fig|1367212.3.peg.109)

801. CMP N acetylneuraminate alpha N acetylneuraminyl 2 3 beta D galactoside alpha 2 8 N acetylneuraminyltransferase (modelA_rxn06728_c0)
   CMP N acetylneuraminate + alpha N Acetylneuraminyl 2 3 beta D galactosyl R <=> CMP + H + alpha N Acetylneuraminyl 2 8 alpha N acetylneuraminyl 2 3 beta D galactosyl R  (cytosol_0)
   Genes: (fig|1367212.3.peg.2363) or (fig|1367212.3.peg.109)

802. ATP adenosine 5 phosphotransferase (modelA_rxn00134_c0)
   ATP + Adenosine <=> ADP + AMP + H  (cytosol_0)
   Genes: (fig|1367212.3.peg.4613) or (fig|1367212.3.peg.2560)

803. Adenosine aminohydrolase (modelA_rxn01137_c0)
   H2O + H + Adenosine => NH3 + Inosine  (cytosol_0)
   Genes: fig|1367212.3.peg.1694

804. R06859 (modelA_rxn04674_c0)
   S Adenosyl L methionine + Demethylphylloquinone => S Adenosyl homocysteine + H + Vitamin K1  (cytosol_0)
   Genes: fig|1367212.3.peg.5365

805. S adenosyl L methionine carboxy lyase 5 deoxy 5 adenosyl3 aminopropylmethylsulfonium forming (modelA_rxn00127_c0)
   S Adenosyl L methionine + H => CO2 + S Adenosylmethioninamine  (cytosol_0)
   Genes: (fig|1367212.3.peg.3117) or (fig|1367212.3.peg.2286)

806. S adenosyl L methionine uroporphyrin III C methyltransferase (modelA_rxn02287_c0)
   2 S Adenosyl L methionine + UroporphyrinogenIII => 2 S Adenosyl homocysteine + H + Precorrin 2  (cytosol_0)
   Genes: unknown gene

807. S Adenosyl L methionine uroporphyrin III C methyltransferase (modelA_rxn02774_c0)
   NAD + Precorrin 2 => NADH + 2 H + Sirohydrochlorin  (cytosol_0)
   Genes: unknown gene

808. S Adenosyl L methionine uroporphyrin III C methyltransferase (modelA_rxn02056_c0)
   Sirohydrochlorin + Fe2 => 2 H + Siroheme  (cytosol_0)
   Genes: unknown gene

809. IMP 1 2 hydrolase decyclizing (modelA_rxn00832_c0)
   H2O + IMP <=> FAICAR  (cytosol_0)
   Genes: ((fig|1367212.3.peg.3817) or (fig|1367212.3.peg.2588)) and ((fig|1367212.3.peg.3817) or (fig|1367212.3.peg.2588))

810. D glucosamine 6 phosphate aminohydrolase ketol isomerizing (modelA_rxn00552_c0)
   H2O + D Glucosamine phosphate => NH3 + D fructose 6 phosphate  (cytosol_0)
   Genes: ((fig|1367212.3.peg.3953) or (fig|1367212.3.peg.3682)) or (fig|1367212.3.peg.5083)

811. D Glucosamine 1 phosphate 1 6 phosphomutase (modelA_rxn01485_c0)
   D Glucosamine1 phosphate <=> D Glucosamine phosphate  (cytosol_0)
   Genes: (fig|1367212.3.peg.764) or (fig|1367212.3.peg.1385) or (fig|1367212.3.peg.1312)

812. S 3 methyl 2 oxopentanoate NAD 2 oxidoreductase CoA methylbutanoylating (modelA_rxn02269_c0)
   NAD + CoA + 3MOP => NADH + CO2 + 2 Methylbutyryl CoA  (cytosol_0)
   Genes: unknown gene

813. D erythro 1 Imidazol 4 ylglycerol 3 phosphate hydro lyase (modelA_rxn02473_c0)
   D erythro imidazol glycerol phosphate => H2O + imidazole acetol phosphate  (cytosol_0)
   Genes: ((fig|1367212.3.peg.241) or (fig|1367212.3.peg.90)) or (fig|1367212.3.peg.2847)

814. Orotidine 5 phosphate diphosphate phospho alpha D ribosyl transferase (modelA_rxn01362_c0)
   PRPP + Orotate => PPi + H + Orotidylic acid  (cytosol_0)
   Genes: (fig|1367212.3.peg.3129) or ((fig|1367212.3.peg.1638) or (fig|1367212.3.peg.2592) or (fig|1367212.3.peg.357))

815. orotidine 5 phosphate carboxy lyase UMP forming (modelA_rxn00710_c0)
   H + Orotidylic acid => CO2 + UMP  (cytosol_0)
   Genes: (fig|1367212.3.peg.58) or (fig|1367212.3.peg.3841)

816. 5 fluorouridine monophosphate diphosphate phospho alpha D ribosyl transferase (modelA_rxn11759_c0)
   PRPP + 5 FU <=> PPi + 5 Fluorouridine monophosphate  (cytosol_0)
   Genes: (fig|1367212.3.peg.1638) or (fig|1367212.3.peg.2592) or (fig|1367212.3.peg.357)

817. R04594 (modelA_rxn03150_c0)
   H2O + alpha Ribazole 5 phosphate => Phosphate + alpha Ribazole  (cytosol_0)
   Genes: (fig|1367212.3.peg.2584) or (fig|1367212.3.peg.63) or (fig|1367212.3.peg.4963)

818. Inosine 5 monophosphate phosphohydrolase (modelA_rxn00831_c0)
   H2O + IMP => Phosphate + Inosine  (cytosol_0)
   Genes: (fig|1367212.3.peg.5218) or (fig|1367212.3.peg.5000) or (fig|1367212.3.peg.5217)

819. RXN 3341c (modelA_rxn11040_c0)
   NAD + 6 Phospho D gluconate <=> NADH + CO2 + D Ribulose5 phosphate  (cytosol_0)
   Genes: (fig|1367212.3.peg.5231) or (fig|1367212.3.peg.5230) or (fig|1367212.3.peg.194)

820. S ribosylhomocysteine lyase (modelA_rxn05958_c0)
   S Ribosylhomocysteine => Homocysteine + 4 5 dihydroxy 2 3 pentanedione  (cytosol_0)
   Genes: fig|1367212.3.peg.2197

821. O Succinyl L homoserine succinate lyase deaminating 2 oxobutanoate forming (modelA_rxn00740_c0)
   H2O + O Succinyl L homoserine => NH3 + Succinate + H + 2 Oxobutyrate  (cytosol_0)
   Genes: fig|1367212.3.peg.3968

822. 2R 3S 3 methylmalate NAD oxidoreductase (modelA_rxn00735_c0)
   NADH + CO2 + 2 Oxobutyrate <=> NAD + D erythro 3 Methylmalate  (cytosol_0)
   Genes: (fig|1367212.3.peg.3645) or (fig|1367212.3.peg.1149)

823. 2 Hydroxybutyrate NAD oxidoreductase (modelA_rxn00741_c0)
   NAD + 2 Hydroxybutyrate <=> NADH + H + 2 Oxobutyrate  (cytosol_0)
   Genes: (fig|1367212.3.peg.736) or (fig|1367212.3.peg.3821)

824. L cystathionine cysteine lyase deaminating 2 oxobutanoate forming (modelA_rxn00742_c0)
   H2O + Cystathionine => NH3 + L Cysteine + 2 Oxobutyrate  (cytosol_0)
   Genes: fig|1367212.3.peg.2846

825. Cystathionine L homocysteine lyase deaminating (modelA_rxn00950_c0)
   H2O + Cystathionine => NH3 + Pyruvate + Homocysteine  (cytosol_0)
   Genes: (fig|1367212.3.peg.3967) or (fig|1367212.3.peg.3399)

826. L Serine hydro lyase adding homocysteine (modelA_rxn03380_c0)
   L Serine + Selenohomocysteine <=> H2O + Selenocystathionine  (cytosol_0)
   Genes: fig|1367212.3.peg.2847

827. Acyl CoA hydrolase (modelA_rxn05824_c0)
   H2O + Acyl CoA <=> CoA + Carboxylic acid + 2 H  (cytosol_0)
   Genes: fig|1367212.3.peg.2768

828. ATP CMP phosphotransferase (modelA_rxn00364_c0)
   ATP + CMP + H <=> ADP + CDP  (cytosol_0)
   Genes: (fig|1367212.3.peg.162) or (fig|1367212.3.peg.1509)

829. FACOAL160ISO (modelA_rxn05250_c0)
   ATP + CoA + fa6 => PPi + AMP + fa6coa  (cytosol_0)
   Genes: (fig|1367212.3.peg.633) or (fig|1367212.3.peg.1158) or (fig|1367212.3.peg.626) or (fig|1367212.3.peg.4943) or (fig|1367212.3.peg.795) or (fig|1367212.3.peg.4512) or (fig|1367212.3.peg.4319)

830. GDP mannose 4 6 hydro lyase GDP 4 dehydro 6 deoxy D mannose forming (modelA_rxn00642_c0)
   GDP mannose => H2O + GDP 4 dehydro D rhamnose  (cytosol_0)
   Genes: (fig|1367212.3.peg.4453) or (fig|1367212.3.peg.1456)

831. UDP apiose apigenin 7 O beta D glucoside 2 O beta D apiofuranosyltransferase (modelA_rxn03120_c0)
   UDP apiose + Cosmetin <=> UDP + Apiin  (cytosol_0)
   Genes: (fig|1367212.3.peg.139) or (fig|1367212.3.peg.3572)

832. trans 2 Methyl 5 isopropylhexa 2 5 dienal dehydrogenase (modelA_rxn04271_c0)
   H2O + NAD + trans 2 Methyl 5 isopropylhexa 2 5 dienal <=> NADH + 2 H + trans 2 Methyl 5 isopropylhexa 2 5 dienoic acid  (cytosol_0)
   Genes: (fig|1367212.3.peg.1220) or (fig|1367212.3.peg.143)

833. DNA replication (modelA_rxn13783_c0)
   => DNA replication  (cytosol_0)
   Genes: ((fig|1367212.3.peg.4500) or (fig|1367212.3.peg.1372)) and ((fig|1367212.3.peg.4485) or (fig|1367212.3.peg.1923) or (fig|1367212.3.peg.1371)) and ((fig|1367212.3.peg.3638) or (fig|1367212.3.peg.3160)) and unknown gene and ((fig|1367212.3.peg.5018) or (fig|1367212.3.peg.5338)) and ((fig|1367212.3.peg.3858) or (fig|1367212.3.peg.1759)) and ((fig|1367212.3.peg.1712) or (fig|1367212.3.peg.4357) or (fig|1367212.3.peg.1528) or (fig|1367212.3.peg.3016)) and ((fig|1367212.3.peg.1281) or (fig|1367212.3.peg.2530)) and ((fig|1367212.3.peg.3467) or (fig|1367212.3.peg.1805) or (fig|1367212.3.peg.3615) or (fig|1367212.3.peg.3445)) and ((fig|1367212.3.peg.50) or (fig|1367212.3.peg.4231)) and unknown gene and ((fig|1367212.3.peg.2869) or (fig|1367212.3.peg.3505)) and ((fig|1367212.3.peg.4230) or (fig|1367212.3.peg.49)) and (fig|1367212.3.peg.233) and ((fig|1367212.3.peg.3649) or (fig|1367212.3.peg.2536)) and ((fig|1367212.3.peg.4490) or (fig|1367212.3.peg.1366)) and ((fig|1367212.3.peg.341) or (fig|1367212.3.peg.3758)) and ((fig|1367212.3.peg.74) or (fig|1367212.3.peg.214)) and ((fig|1367212.3.peg.4488) or (fig|1367212.3.peg.1367)) and ((fig|1367212.3.peg.914) or (fig|1367212.3.peg.3613)) and ((fig|1367212.3.peg.3031) or (fig|1367212.3.peg.1054)) and unknown gene and ((fig|1367212.3.peg.234) or (fig|1367212.3.peg.1924))

834. Sulfate adenyltransferase (modelA_rxn09240_c0)
   H2O + ATP + GTP + Sulfate <=> Phosphate + PPi + GDP + H + APS  (cytosol_0)
   Genes: (fig|1367212.3.peg.589) and (fig|1367212.3.peg.588)

835. ATP adenylylsulfate 3 phosphotransferase (modelA_rxn00361_c0)
   ATP + APS <=> ADP + 3 phosphoadenylylsulfate + H  (cytosol_0)
   Genes: (fig|1367212.3.peg.588) or (fig|1367212.3.peg.2730)

836. ATP sulfate adenylyltransferase (modelA_rxn00379_c0)
   ATP + Sulfate <=> PPi + APS  (cytosol_0)
   Genes: (fig|1367212.3.peg.589) or (fig|1367212.3.peg.588)

837. ATP dCMP phosphotransferase (modelA_rxn01219_c0)
   ATP + H + dCMP <=> ADP + dCDP  (cytosol_0)
   Genes: (fig|1367212.3.peg.162) or (fig|1367212.3.peg.1509)

838. 2 Deoxycytidine 5 monophosphate phosphohydrolase (modelA_rxn01218_c0)
   H2O + dCMP => Phosphate + Deoxycytidine  (cytosol_0)
   Genes: (fig|1367212.3.peg.5218) or (fig|1367212.3.peg.5000) or (fig|1367212.3.peg.5217)

839. Deoxycytidine aminohydrolase (modelA_rxn01800_c0)
   H2O + H + Deoxycytidine => NH3 + Deoxyuridine  (cytosol_0)
   Genes: ((fig|1367212.3.peg.3125) or (fig|1367212.3.peg.3895)) or ((fig|1367212.3.peg.1803) or (fig|1367212.3.peg.1554))

840. Deoxylimonate A ring lactonohydrolase (modelA_rxn06488_c0)
   H2O + Deoxylimonate <=> H + Deoxylimononic acid D ring lactone  (cytosol_0)
   Genes: fig|1367212.3.peg.1627

841. succinate dehyrdogenase (modelA_rxn10126_c0)
   FADH2 + Ubiquinone 8 => FAD + H + Ubiquinol 8  (cytosol_0)
   Genes: unknown gene and (fig|1367212.3.peg.3408)

842. ATP nucleoside phosphate phosphotransferase (modelA_rxn05814_c0)
   ATP + Nucleoside phosphate <=> ADP + NDP  (cytosol_0)
   Genes: (fig|1367212.3.peg.912) or (fig|1367212.3.peg.83) or (fig|1367212.3.peg.3917)

843. diphosphate phosphohydrolase (modelA_rxn00001_c0)
   H2O + PPi => 2 Phosphate + H  (cytosol_0)
   Genes: (fig|1367212.3.peg.665) or (fig|1367212.3.peg.5392)

844. ATP shikimate 3 phosphotransferase (modelA_rxn01739_c0)
   ATP + Shikimate <=> ADP + H + 3 phosphoshikimate  (cytosol_0)
   Genes: (fig|1367212.3.peg.3557) or (fig|1367212.3.peg.2212)

845. LL 2 6 Diaminoheptanedioate 2 epimerase (modelA_rxn01974_c0)
   LL 2 6 Diaminopimelate <=> meso 2 6 Diaminopimelate  (cytosol_0)
   Genes: (fig|1367212.3.peg.4620) or (fig|1367212.3.peg.4162) or (fig|1367212.3.peg.2894)

846. meso 2 6 diaminoheptanedioate NADP oxidoreductase deaminating (modelA_rxn01991_c0)
   H2O + NADP + meso 2 6 Diaminopimelate <=> NADPH + NH3 + H + L 2 Amino 6 oxopimelate  (cytosol_0)
   Genes: fig|1367212.3.peg.3986

847. R04336 (modelA_rxn03012_c0)
   L 2 Amino 6 oxopimelate => H2O + H + tetrahydrodipicolinate  (cytosol_0)
   Genes: unknown gene

848. meso 2 6 diaminoheptanedioate carboxy lyase L lysine forming (modelA_rxn00313_c0)
   H + meso 2 6 Diaminopimelate => CO2 + L Lysine  (cytosol_0)
   Genes: (fig|1367212.3.peg.3320) or (fig|1367212.3.peg.3937)

849. guanosine 3 5 bisdiphosphate 3 diphosphohydrolase (modelA_rxn00242_c0)
   H2O + Guanosine 3 5 bisdiphosphate => PPi + GDP  (cytosol_0)
   Genes: (fig|1367212.3.peg.3658) or (fig|1367212.3.peg.3024)

850. NIRBD RXNc (modelA_rxn00568_c0)
   3 NADH + 5 H + Nitrite => 2 H2O + 3 NAD + NH3  (cytosol_0)
   Genes: (fig|1367212.3.peg.2028) or (fig|1367212.3.peg.2029) or unknown genes and (fig|1367212.3.peg.2109))

851. 5 Methylthio 5 deoxy D ribose 1 phosphate ketol isomerase (modelA_rxn03057_c0)
   methylthioribose 1 phosphate <=> methylthioribulose 1 phosphate  (cytosol_0)
   Genes: fig|1367212.3.peg.447

852. galactarate hydro lyase 5 dehydro 4 deoxy D glucarate forming (modelA_rxn03887_c0)
   D Mucic acid => H2O + 5 Dehydro 4 deoxy D glucarate  (cytosol_0)
   Genes: (fig|1367212.3.peg.1744) or (fig|1367212.3.peg.3737) or (fig|1367212.3.peg.4461)

853. Salicin 6 phosphate glucohydrolase (modelA_rxn03482_c0)
   H2O + Salicin 6P => beta D Glucose 6 phosphate + Saligenin  (cytosol_0)
   Genes: ((fig|1367212.3.peg.5240) or (fig|1367212.3.peg.5247)) or ((fig|1367212.3.peg.5240) or (fig|1367212.3.peg.5247))

854. R04049 (modelA_rxn02842_c0)
   NAD + 2 Deoxy D gluconate <=> NADH + H + 3 Dehydro 2 deoxy D gluconate  (cytosol_0)
   Genes: fig|1367212.3.peg.1586

855. propane 1 2 diol hydro lyase (modelA_rxn01709_c0)
   1 2 Propanediol => H2O + Propanal  (cytosol_0)
   Genes: ((fig|1367212.3.peg.2257) or (fig|1367212.3.peg.4886)) or ((fig|1367212.3.peg.4888) or (fig|1367212.3.peg.2259)) or ((fig|1367212.3.peg.2258) or (fig|1367212.3.peg.4887))

856. R03790 (modelA_rxn02687_c0)
   NAD + R Mandelate <=> NADH + H + Benzoylformate  (cytosol_0)
   Genes: (fig|1367212.3.peg.1220) or (fig|1367212.3.peg.143)

857. ATP AMP phosphotransferase (modelA_rxn00097_c0)
   ATP + AMP + H <=> 2 ADP  (cytosol_0)
   Genes: (fig|1367212.3.peg.3002) or (fig|1367212.3.peg.1107)

858. dCMP aminohydrolase (modelA_rxn01217_c0)
   H2O + H + dCMP => NH3 + dUMP  (cytosol_0)
   Genes: (fig|1367212.3.peg.1043) or (fig|1367212.3.peg.3124)

859. hydroxycinnamoyl CoA anthocyanidin 3 5 diglucoside 5 O glucoside 6 O hydroxycinnamoyltransferase (modelA_rxn07670_c0)
   4 Coumaroyl CoA + Pelargonin <=> CoA + Pelargonidin 3 O beta D glucoside 5 O 6 coumaroyl beta D glucoside  (cytosol_0)
   Genes: (fig|1367212.3.peg.757) or (fig|1367212.3.peg.220)

860. Dodecanoyl acyl carrier protein malonyl CoA C acyltransferasedecarboxylating oxoacyl and enoyl reducing (modelA_rxn05324_c0)
   NADH + 2 H + 2E Dodecenoyl acp => NAD + Dodecanoyl ACP  (cytosol_0)
   Genes: fig|1367212.3.peg.4643

861. L Histidinol phosphate phosphohydrolase (modelA_rxn02160_c0)
   H2O + L histidinol phosphate => Phosphate + L Histidinol  (cytosol_0)
   Genes: (fig|1367212.3.peg.864) or (fig|1367212.3.peg.4318)

862. L Histidinol NAD oxidoreductase (modelA_rxn02159_c0)
   NAD + L Histidinol <=> NADH + H + L Histidinal  (cytosol_0)
   Genes: ((fig|1367212.3.peg.88) or (fig|1367212.3.peg.239)) or ((fig|1367212.3.peg.88) or (fig|1367212.3.peg.239))

863. L histidinal NAD oxidoreductase (modelA_rxn00863_c0)
   H2O + NAD + L Histidinal => NADH + 2 H + L Histidine  (cytosol_0)
   Genes: ((fig|1367212.3.peg.88) or (fig|1367212.3.peg.239)) or ((fig|1367212.3.peg.88) or (fig|1367212.3.peg.239))

864. reduced riboflavin NAD oxidoreductase (modelA_rxn08521_c0)
   NADH + 2 H + Riboflavin <=> NAD + Reduced riboflavin  (cytosol_0)
   Genes: (fig|1367212.3.peg.1803) or (fig|1367212.3.peg.1554)

865. NAD dependent threonine 4 phosphate dehydrogenase (modelA_rxn03951_c0)
   NAD + 4 Phosphonooxy threonine <=> NADH + H + 2 Amino 3 oxo 4 phosphonooxybutyrate  (cytosol_0)
   Genes: (fig|1367212.3.peg.794) or (fig|1367212.3.peg.794)

866. R07406 (modelA_rxn05116_c0)
   H + 2 Amino 3 oxo 4 phosphonooxybutyrate => CO2 + 3 Amino 2 oxopropyl phosphate  (cytosol_0)
   Genes: fig|1367212.3.peg.794